Opt224308_1_SEED_model (taylor-oconnell/gapfilling_metabolic_networks): Fructose and mannose metabolism
Organism: Bacillus subtilis subsp. subtilis str. 168
7 reactions and 7 genes.
The model file names no subsystems; reactions are grouped by the subsystem or pathway that their identifiers have in BiGG, VMH, KEGG or MetaCyc, so a group may be only a fragment of its pathway.

reaction | equation | compartment | EC | gene rule | PMID
D-Mannose 6-phosphate 1,6-phosphomutase | D-mannose-6-phosphate <-> D-Mannose1-phosphate | cytosol | 5.4.2.8 | 0000000.0.peg.931 | -
D-Glucitol:NAD+ 2-oxidoreductase | NAD + Sorbitol <-> H+ + NADH + D-Fructose | cytosol | 1.1.1.15 | 0000000.0.peg.615 | -
L-Rhamnose ketol-isomerase | L-Rhamnose <-> L-Rhamnulose | cytosol | 5.3.1.14 | 0000000.0.peg.3121 | -
ATP:L-rhamnulose 1-phosphotransferase | ATP + L-Rhamnulose <-> L-Rhamnulose 1-phosphate + ADP | cytosol | 2.7.1.5 | 0000000.0.peg.3123 | -
L-Rhamnulose-1-phosphate lactaldehyde-lyase | L-Rhamnulose 1-phosphate <-> L-Lactaldehyde + Glycerone-phosphate | cytosol | 4.1.2.19 | 0000000.0.peg.3125 | -
D-Fructose 1-phosphate D-glyceraldehyde-3-phosphate-lyase | D-fructose-1-phosphate <-> D-Glyceraldehyde + Glycerone-phosphate | cytosol | 4.1.2.13 | 0000000.0.peg.3719 | -
ATP:D-fructose-1-phosphate 6-phosphotransferase | D-fructose-1-phosphate + ATP <-> ADP + D-fructose-1,6-bisphosphate | cytosol | 2.7.1.56 | 0000000.0.peg.1441 | -